# Microbial metabolism in diverse environments - Aerosticca soli (part 2 of 2)
KEGG pathway rbd01120
Organism: Aerosticca soli (Prokaryotes > Bacteria > other Gammaproteobacteria > Aerosticca)
Genes are placed on KEGG's reference pathway by orthology. The organism may not use every step.
Only part of this genome's gene assignments is listed here.

[Further reactions]
L-Glutamate <=> 2-Oxoglutarate. L-Glutamate + NAD+ + H2O <=> 2-Oxoglutarate + Ammonia + NADH + H+ (R00243, EC 1.4.1.2). Catalysed by glutamate dehydrogenase: ALSL_1598.
2-Oxoglutarate <=> Succinyl-CoA. 2-Oxoglutarate + CoA + NAD+ <=> Succinyl-CoA + CO2 + NADH + H+ (R08549, EC 1.2.1.105). Catalysed by 2-oxoglutarate dehydrogenase E1 component: ALSL_0628; dihydrolipoyl dehydrogenase: ALSL_0626, ALSL_0846; 2-oxoglutarate dehydrogenase E2 component (dihydrolipoamide succinyltransferase): ALSL_0627.
4-Aminobutanoate <=> Succinate semialdehyde. 4-Aminobutanoate + 2-Oxoglutarate <=> Succinate semialdehyde + L-Glutamate (R01648, EC 2.6.1.19). Catalysed by 4-aminobutyrate aminotransferase / (S)-3-amino-2-methylpropionate transaminase / 5-aminovalerate transaminase: ALSL_1570.
L-Glutamate <=> L-Glutamyl-tRNA(Glu). tRNA(Glu) + L-Glutamate + ATP <=> L-Glutamyl-tRNA(Glu) + Diphosphate + AMP (R05578, EC 6.1.1.17). Catalysed by glutamyl-tRNA synthetase: ALSL_0994.
L-Glutamyl-tRNA(Glu) <=> (S)-4-Amino-5-oxopentanoate. L-Glutamyl-tRNA(Glu) + NADPH + H+ <=> (S)-4-Amino-5-oxopentanoate + tRNA(Glu) + NADP+ (R04109, EC 1.2.1.70). Catalysed by glutamyl-tRNA reductase: ALSL_0931.
(S)-4-Amino-5-oxopentanoate <=> 5-Aminolevulinate. 5-Aminolevulinate <=> (S)-4-Amino-5-oxopentanoate (R02272, EC 5.4.3.8). Catalysed by glutamate-1-semialdehyde 2,1-aminomutase: ALSL_2095.
5-Aminolevulinate <=> Porphobilinogen. 2 5-Aminolevulinate <=> Porphobilinogen + 2 H2O (R00036, EC 4.2.1.24). Catalysed by porphobilinogen synthase: ALSL_0365.
Porphobilinogen <=> Hydroxymethylbilane. 4 Porphobilinogen + H2O <=> Hydroxymethylbilane + 4 Ammonia (R00084, EC 2.5.1.61). Catalysed by hydroxymethylbilane synthase: ALSL_2592.
Hydroxymethylbilane <=> Uroporphyrinogen III. Hydroxymethylbilane <=> Uroporphyrinogen III + H2O (R03165, EC 4.2.1.75). Catalysed by uroporphyrinogen-III synthase: ALSL_0419.
Uroporphyrinogen III <=> Precorrin 2. 2 S-Adenosyl-L-methionine + Uroporphyrinogen III <=> 2 S-Adenosyl-L-homocysteine + Precorrin 2 (R03194, EC 2.1.1.107). Catalysed by uroporphyrin-III C-methyltransferase / precorrin-2 dehydrogenase / sirohydrochlorin ferrochelatase: ALSL_0638; uroporphyrin-III C-methyltransferase: ALSL_0420.
Precorrin 2 <=> Sirohydrochlorin. Precorrin 2 + NAD+ <=> Sirohydrochlorin + NADH + H+ (R03947, EC 1.3.1.76). Catalysed by uroporphyrin-III C-methyltransferase / precorrin-2 dehydrogenase / sirohydrochlorin ferrochelatase: ALSL_0638.
Isocitrate <=> Glyoxylate. Isocitrate <=> Succinate + Glyoxylate (R00479, EC 4.1.3.1). Catalysed by isocitrate/methylisocitrate lyase: ALSL_2360.
Isocitrate <=> 2-Oxoglutarate. Isocitrate + NAD+ <=> 2-Oxoglutarate + CO2 + NADH + H+ (R00709, EC 1.1.1.41). Catalysed by isocitrate dehydrogenase (NAD+): ALSL_1360.
3-Phospho-D-glycerate <=> 3-Phosphonooxypyruvate. 3-Phospho-D-glycerate + NAD+ <=> 3-Phosphonooxypyruvate + NADH + H+ (R01513, EC 1.1.1.95). Catalysed by D-3-phosphoglycerate dehydrogenase / 2-oxoglutarate reductase: ALSL_1491.
D-Fructose 6-phosphate <=> D-Erythrose 4-phosphate. D-Fructose 6-phosphate + Orthophosphate <=> Acetyl phosphate + D-Erythrose 4-phosphate + H2O (R00761, EC 4.1.2.22). Catalysed by xylulose-5-phosphate/fructose-6-phosphate phosphoketolase: ALSL_0696.
D-Fructose 6-phosphate <=> D-Fructose 1,6-bisphosphate. Diphosphate + D-Fructose 6-phosphate <=> Orthophosphate + D-Fructose 1,6-bisphosphate (R00764, EC 2.7.1.90). Catalysed by ATP-dependent phosphofructokinase / diphosphate-dependent phosphofructokinase: ALSL_2103.
D-Ribose 5-phosphate <=> 5-Phospho-alpha-D-ribose 1-diphosphate. ATP + D-Ribose 5-phosphate <=> AMP + 5-Phospho-alpha-D-ribose 1-diphosphate (R01049, EC 2.7.6.1). Catalysed by ribose-phosphate pyrophosphokinase: ALSL_1347.
Hydrogen sulfide + O-Acetyl-L-serine <=> Acetate + L-Cysteine. O-Acetyl-L-serine + Hydrogen sulfide <=> L-Cysteine + Acetate (R00897, EC 2.5.1.47). Catalysed by cysteine synthase: ALSL_0639, ALSL_2130.
L-Serine <=> 5,10-Methylenetetrahydromethanopterin. L-Serine + 5,6,7,8-Tetrahydromethanopterin <=> 5,10-Methylenetetrahydromethanopterin + Glycine + H2O (R09099, EC 2.1.2.1). Catalysed by glycine hydroxymethyltransferase: ALSL_1437.
2-Phospho-D-glycerate <=> 3-Phospho-D-glycerate (R01518, EC 5.4.2.11). Catalysed by 2,3-bisphosphoglycerate-dependent phosphoglycerate mutase: ALSL_2364.
alpha-D-Glucose 6-phosphate <=> beta-D-Fructose 6-phosphate (R02740, EC 5.3.1.9). Catalysed by glucose-6-phosphate isomerase: ALSL_0189.
Toluate <=> cis-1,2-Dihydroxy-4-methylcyclohexa-3,5-diene-1-carboxylate. Toluate + Oxygen + NADPH + H+ <=> cis-1,2-Dihydroxy-4-methylcyclohexa-3,5-diene-1-carboxylate + NADP+ (R05291, EC 1.14.12.-). Catalysed by benzoate/toluate 1,2-dioxygenase subunit alpha: ALSL_1094, ALSL_1850; benzoate/toluate 1,2-dioxygenase subunit beta: ALSL_1849.
Homogentisate <=> 4-Maleylacetoacetate. Homogentisate + Oxygen <=> 4-Maleylacetoacetate (R02519, EC 1.13.11.5). Catalysed by homogentisate 1,2-dioxygenase: ALSL_0700.
4-Maleylacetoacetate <=> 4-Fumarylacetoacetate (R03181, EC 5.2.1.2). Catalysed by maleylacetoacetate isomerase: ALSL_2389.
3-Fumarylpyruvate <=> Fumarate + Pyruvate. 3-Fumarylpyruvate + H2O <=> Fumarate + Pyruvate (R01085, EC 3.7.1.20). Catalysed by fumarylpyruvate hydrolase: ALSL_1684.
4-Hydroxybenzoate <=> Phenol. 4-Hydroxybenzoate <=> Phenol + CO2 (R01238, EC 4.1.1.61). Catalysed by vanillate/4-hydroxybenzoate decarboxylase subunit C: ALSL_0889; vanillate/4-hydroxybenzoate decarboxylase subunit D: ALSL_0888.
2,3-Dihydroxybenzoate <=> 3-Carboxy-2-hydroxymuconate semialdehyde. 2,3-Dihydroxybenzoate + Oxygen <=> 3-Carboxy-2-hydroxymuconate semialdehyde (R01507, EC 1.13.11.14). Catalysed by 2,3-dihydroxy-p-cumate/2,3-dihydroxybenzoate 3,4-dioxygenase: ALSL_1089.
Benzoate <=> (1R,6S)-1,6-Dihydroxycyclohexa-2,4-diene-1-carboxylate. Benzoate + NADPH + H+ + Oxygen <=> (1R,6S)-1,6-Dihydroxycyclohexa-2,4-diene-1-carboxylate + NADP+ (R05622, EC 1.14.12.10). Catalysed by benzoate/toluate 1,2-dioxygenase subunit alpha: ALSL_1094, ALSL_1850; benzoate/toluate 1,2-dioxygenase subunit beta: ALSL_1849.
2,3-Dihydroxytoluene <=> 2-Hydroxy-6-keto-2,4-heptadienoate. 2,3-Dihydroxytoluene + Oxygen <=> 2-Hydroxy-6-keto-2,4-heptadienoate (R04089, EC 1.13.11.2). Catalysed by catechol 2,3-dioxygenase: ALSL_0894.
S-(Hydroxymethyl)glutathione <=> S-Formylglutathione. S-(Hydroxymethyl)glutathione + NAD+ <=> S-Formylglutathione + NADH + H+ (R06983, EC 1.1.1.284). Catalysed by S-(hydroxymethyl)glutathione dehydrogenase / alcohol dehydrogenase: ALSL_1047.
S-Formylglutathione <=> Formate. S-Formylglutathione + H2O <=> Formate + Glutathione (R00527, EC 3.1.2.12). Catalysed by S-formylglutathione hydrolase: ALSL_1048.
Toluene <=> o-Cresol. Toluene + Oxygen + NADH + H+ <=> o-Cresol + NAD+ + H2O (R03560, EC 1.14.13.243). Catalysed by phenol/toluene 2-monooxygenase (NADH) P3/A3: ALSL_0898; phenol/toluene 2-monooxygenase (NADH) P1/A1: ALSL_0900; phenol/toluene 2-monooxygenase (NADH) P2/A2: ALSL_0899; phenol/toluene 2-monooxygenase (NADH) P4/A4: ALSL_0897; phenol/toluene 2-monooxygenase (NADH) P5/A5: ALSL_0896; phenol/toluene 2-monooxygenase (NADH) P0/A0: ALSL_0901.
o-Cresol <=> 2,3-Dihydroxytoluene. o-Cresol + Oxygen + NADH + H+ <=> 2,3-Dihydroxytoluene + NAD+ + H2O (R03608, EC 1.14.13.243). Catalysed by phenol/toluene 2-monooxygenase (NADH) P3/A3: ALSL_0898; phenol/toluene 2-monooxygenase (NADH) P1/A1: ALSL_0900; phenol/toluene 2-monooxygenase (NADH) P2/A2: ALSL_0899; phenol/toluene 2-monooxygenase (NADH) P4/A4: ALSL_0897; phenol/toluene 2-monooxygenase (NADH) P5/A5: ALSL_0896; phenol/toluene 2-monooxygenase (NADH) P0/A0: ALSL_0901.
4-Cresol <=> 4-Hydroxybenzaldehyde. 4-Cresol + 4 Oxidized azurin + H2O <=> 4-Hydroxybenzaldehyde + 4 Reduced azurin + 4 H+ (R02675, EC 1.17.9.1). Catalysed by 4-cresol dehydrogenase (hydroxylating) flavoprotein subunit: ALSL_0887, ALSL_0892.
D-Gluconic acid <=> 6-Phospho-D-gluconate. ATP + D-Gluconic acid <=> ADP + 6-Phospho-D-gluconate (R01737, EC 2.7.1.12). Catalysed by gluconokinase: ALSL_1312.
L-Aspartate 4-semialdehyde <=> (2S,4S)-4-Hydroxy-2,3,4,5-tetrahydrodipicolinate. L-Aspartate 4-semialdehyde + Pyruvate <=> (2S,4S)-4-Hydroxy-2,3,4,5-tetrahydrodipicolinate + H2O (R10147, EC 4.3.3.7). Catalysed by 4-hydroxy-tetrahydrodipicolinate synthase: ALSL_1366.
3-Hydroxypimeloyl-CoA <=> 3-Oxopimeloyl-CoA. 3-Hydroxypimeloyl-CoA + NAD+ <=> 3-Oxopimeloyl-CoA + NADH + H+ (R05305, EC 1.1.1.35). Catalysed by 3-hydroxyacyl-CoA dehydrogenase / enoyl-CoA hydratase / 3-hydroxybutyryl-CoA epimerase: ALSL_1954; 3-hydroxyacyl-CoA dehydrogenase: ALSL_1532.
3-Oxopimeloyl-CoA <=> Glutaryl-CoA. 3-Oxopimeloyl-CoA + CoA <=> Glutaryl-CoA + Acetyl-CoA (R05586, EC 2.3.1.16). Catalysed by acetyl-CoA acyltransferase: ALSL_1533.
Ammonia <=> L-Glutamine. ATP + L-Glutamate + Ammonia <=> ADP + Orthophosphate + L-Glutamine (R00253, EC 6.3.1.2). Catalysed by glutamine synthetase: ALSL_0040.
Acrylic acid <=> Acrylamide. Acrylic acid + Ammonia <=> Acrylamide + H2O (R05551, EC 3.5.1.4). Catalysed by amidase: ALSL_2006.
3'-Phosphoadenylyl sulfate <=> Adenylyl sulfate. 3'-Phosphoadenylyl sulfate + H2O <=> Adenylyl sulfate + Orthophosphate (R00508, EC 3.1.3.7). Catalysed by 3'(2'), 5'-bisphosphate nucleotidase: ALSL_0909.
O-Succinyl-L-homoserine + Hydrogen sulfide <=> L-Homocysteine + Succinate (R01288, EC 2.5.1.48). Catalysed by cystathionine gamma-synthase: ALSL_0249.
Thiosulfate <=> Sulfite. Thiosulfate + Cyanide ion <=> Sulfite + Thiocyanate (R01931, EC 2.8.1.1). Catalysed by thiosulfate/3-mercaptopyruvate sulfurtransferase: ALSL_1809.
D-Glucose 1-phosphate <=> UDP-glucose. UTP + D-Glucose 1-phosphate <=> Diphosphate + UDP-glucose (R00289, EC 2.7.7.9). Catalysed by UTP--glucose-1-phosphate uridylyltransferase: ALSL_1968.
UDP-glucose <=> UDP-glucuronate. UDP-glucose + H2O + 2 NAD+ <=> UDP-glucuronate + 2 NADH + 2 H+ (R00286, EC 1.1.1.22). Catalysed by UDPglucose 6-dehydrogenase: ALSL_1957.
Ethanol <=> Acetaldehyde. Ethanol + NADP+ <=> Acetaldehyde + NADPH + H+ (R00746, EC 1.1.1.2). Catalysed by alcohol dehydrogenase (NADP+): ALSL_1951.
Ethanol <=> Acetaldehyde. Ethanol + NAD+ <=> Acetaldehyde + NADH + H+ (R00754, EC 1.1.1.1). Catalysed by S-(hydroxymethyl)glutathione dehydrogenase / alcohol dehydrogenase: ALSL_1047; alcohol dehydrogenase, propanol-preferring: ALSL_1348.
D-Fructose 1-phosphate <=> Glycerone phosphate. D-Fructose 1-phosphate <=> Glycerone phosphate + D-Glyceraldehyde (R02568, EC 4.1.2.13). Catalysed by fructose-bisphosphate aldolase, class I: ALSL_2394.
alpha-D-Glucose <=> beta-D-Glucose (R01602, EC 5.1.3.3). Catalysed by aldose 1-epimerase: ALSL_2700.
beta-D-Glucose <=> beta-D-Glucose 6-phosphate. ATP + beta-D-Glucose <=> ADP + beta-D-Glucose 6-phosphate (R01600, EC 2.7.1.2). Catalysed by glucokinase: ALSL_0361.
alpha-D-Glucose <=> alpha-D-Glucose 6-phosphate. ATP + alpha-D-Glucose <=> ADP + alpha-D-Glucose 6-phosphate (R01786, EC 2.7.1.2). Catalysed by glucokinase: ALSL_0361.
D-Glucose 1-phosphate <=> alpha-D-Glucose 6-phosphate (R00959, EC 5.4.2.2). Catalysed by phosphomannomutase / phosphoglucomutase: ALSL_0070.
Butanal <=> Butanoyl-CoA. Butanal + CoA + NAD+ <=> Butanoyl-CoA + NADH + H+ (R01172, EC 1.2.1.10, 1.2.1.87). Catalysed by acetaldehyde/propanal dehydrogenase: ALSL_0878, ALSL_1081.
Butanoyl-CoA <=> Crotonoyl-CoA. Butanoyl-CoA + NAD+ <=> Crotonoyl-CoA + NADH + H+ (R01171, EC 1.3.1.44). Catalysed by enoyl-[acyl-carrier protein] reductase / trans-2-enoyl-CoA reductase (NAD+): ALSL_1666.
Benzoyl phosphate <=> Benzoate. Benzoyl phosphate + H2O <=> Benzoate + Orthophosphate (R01421, EC 3.6.1.7). Catalysed by acylphosphatase: ALSL_0929.
Pyridoxamine <=> Pyridoxal. Pyridoxamine + H2O + Oxygen <=> Pyridoxal + Ammonia + Hydrogen peroxide (R01710, EC 1.4.3.5). Catalysed by pyridoxamine 5'-phosphate oxidase: ALSL_1466.
Pyridoxine <=> Pyridoxal. Pyridoxine + Oxygen <=> Pyridoxal + Hydrogen peroxide (R01711, EC 1.4.3.5). Catalysed by pyridoxamine 5'-phosphate oxidase: ALSL_1466.
L-Homoserine <=> O-Phospho-L-homoserine. ATP + L-Homoserine <=> ADP + O-Phospho-L-homoserine (R01771, EC 2.7.1.39). Catalysed by homoserine kinase: ALSL_0336.
O-Phospho-L-homoserine <=> L-Threonine. O-Phospho-L-homoserine + H2O <=> L-Threonine + Orthophosphate (R01466, EC 4.2.3.1). Catalysed by threonine synthase: ALSL_0335.
L-Homoserine <=> L-Aspartate 4-semialdehyde. L-Homoserine + NAD+ <=> L-Aspartate 4-semialdehyde + NADH + H+ (R01773, EC 1.1.1.3). Catalysed by homoserine dehydrogenase: ALSL_0250, ALSL_0337.
L-Homoserine <=> L-Aspartate 4-semialdehyde. L-Homoserine + NADP+ <=> L-Aspartate 4-semialdehyde + NADPH + H+ (R01775, EC 1.1.1.3). Catalysed by homoserine dehydrogenase: ALSL_0250, ALSL_0337.
L-Homoserine <=> O-Succinyl-L-homoserine. Succinyl-CoA + L-Homoserine <=> CoA + O-Succinyl-L-homoserine (R01777, EC 2.3.1.46). Catalysed by homoserine O-acetyltransferase/O-succinyltransferase: ALSL_0248, ALSL_1932.
N-Succinyl-LL-2,6-diaminoheptanedioate <=> LL-2,6-Diaminoheptanedioate. N-Succinyl-LL-2,6-diaminoheptanedioate + H2O <=> Succinate + LL-2,6-Diaminoheptanedioate (R02734, EC 3.5.1.18). Catalysed by succinyl-diaminopimelate desuccinylase: ALSL_1108.
LL-2,6-Diaminoheptanedioate <=> meso-2,6-Diaminoheptanedioate (R02735, EC 5.1.1.7). Catalysed by diaminopimelate epimerase: ALSL_2681.
meso-2,6-Diaminoheptanedioate <=> L-Lysine. meso-2,6-Diaminoheptanedioate <=> L-Lysine + CO2 (R00451, EC 4.1.1.20). Catalysed by bifunctional diaminopimelate decarboxylase / aspartate kinase: ALSL_0761.
4-Hydroxy-3-methoxy-benzaldehyde <=> Vanillate. 4-Hydroxy-3-methoxy-benzaldehyde + NAD+ + H2O <=> Vanillate + NADH + H+ (R05699, EC 1.2.1.67). Catalysed by vanillin dehydrogenase: ALSL_0890.
3-Hydroxy-3-(4-methylpent-3-en-1-yl)glutaryl-CoA <=> 7-Methyl-3-oxo-6-octenoyl-CoA. 3-Hydroxy-3-(4-methylpent-3-en-1-yl)glutaryl-CoA <=> 7-Methyl-3-oxo-6-octenoyl-CoA + Acetate (R08090, EC 4.1.3.4). Catalysed by hydroxymethylglutaryl-CoA lyase: ALSL_1217.
7-Methyl-3-oxo-6-octenoyl-CoA <=> 5-Methylhex-4-enoyl-CoA + Acetyl-CoA. 7-Methyl-3-oxo-6-octenoyl-CoA + CoA <=> 5-Methylhex-4-enoyl-CoA + Acetyl-CoA (R08091, EC 2.3.1.16). Catalysed by acetyl-CoA acyltransferase: ALSL_1533.
(2E)-5-Methylhexa-2,4-dienoyl-CoA <=> 3-Hydroxy-5-methylhex-4-enoyl-CoA. (2E)-5-Methylhexa-2,4-dienoyl-CoA + H2O <=> 3-Hydroxy-5-methylhex-4-enoyl-CoA (R08093, EC 4.2.1.17). Catalysed by 3-hydroxyacyl-CoA dehydrogenase / enoyl-CoA hydratase / 3-hydroxybutyryl-CoA epimerase: ALSL_1954.
3-Hydroxy-5-methylhex-4-enoyl-CoA <=> 5-Methyl-3-oxo-4-hexenoyl-CoA. 3-Hydroxy-5-methylhex-4-enoyl-CoA + NAD+ <=> 5-Methyl-3-oxo-4-hexenoyl-CoA + NADH + H+ (R08094, EC 1.1.1.35). Catalysed by 3-hydroxyacyl-CoA dehydrogenase / enoyl-CoA hydratase / 3-hydroxybutyryl-CoA epimerase: ALSL_1954.
5-Methyl-3-oxo-4-hexenoyl-CoA <=> 3-Methylcrotonyl-CoA. 5-Methyl-3-oxo-4-hexenoyl-CoA + CoA <=> 3-Methylcrotonyl-CoA + Acetyl-CoA (R08095, EC 2.3.1.16). Catalysed by acetyl-CoA acyltransferase: ALSL_1533.
O-Phospho-L-serine <=> 3-Phosphonooxypyruvate. O-Phospho-L-serine + 2-Oxoglutarate <=> 3-Phosphonooxypyruvate + L-Glutamate (R04173, EC 2.6.1.52). Catalysed by phosphoserine aminotransferase: ALSL_0448.
2,3,4,5-Tetrahydrodipicolinate <=> (2S,4S)-4-Hydroxy-2,3,4,5-tetrahydrodipicolinate. 2,3,4,5-Tetrahydrodipicolinate + NAD+ + H2O <=> (2S,4S)-4-Hydroxy-2,3,4,5-tetrahydrodipicolinate + NADH + H+ (R04198, EC 1.17.1.8). Catalysed by 4-hydroxy-tetrahydrodipicolinate reductase: ALSL_1144.
2,3,4,5-Tetrahydrodipicolinate <=> (2S,4S)-4-Hydroxy-2,3,4,5-tetrahydrodipicolinate. 2,3,4,5-Tetrahydrodipicolinate + NADP+ + H2O <=> (2S,4S)-4-Hydroxy-2,3,4,5-tetrahydrodipicolinate + NADPH + H+ (R04199, EC 1.17.1.8). Catalysed by 4-hydroxy-tetrahydrodipicolinate reductase: ALSL_1144.
Protoanemonin <=> cis-Acetylacrylate. Protoanemonin + H2O <=> cis-Acetylacrylate (R05510, EC 3.1.1.45). Catalysed by carboxymethylenebutenolidase: ALSL_0686, ALSL_1603.
2,3,4,5-Tetrahydrodipicolinate <=> N-Succinyl-2-L-amino-6-oxoheptanedioate. Succinyl-CoA + 2,3,4,5-Tetrahydrodipicolinate + H2O <=> CoA + N-Succinyl-2-L-amino-6-oxoheptanedioate (R04365, EC 2.3.1.117). Catalysed by 2,3,4,5-tetrahydropyridine-2,6-dicarboxylate N-succinyltransferase: ALSL_1106.
N-Succinyl-LL-2,6-diaminoheptanedioate <=> N-Succinyl-2-L-amino-6-oxoheptanedioate. N-Succinyl-LL-2,6-diaminoheptanedioate + 2-Oxoglutarate <=> N-Succinyl-2-L-amino-6-oxoheptanedioate + L-Glutamate (R04475, EC 2.6.1.17). Catalysed by acetylornithine/N-succinyldiaminopimelate aminotransferase: ALSL_2099.
cis-4-Carboxymethylenebut-2-en-4-olide <=> 2-Maleylacetate. cis-4-Carboxymethylenebut-2-en-4-olide + H2O <=> 2-Maleylacetate (R03893, EC 3.1.1.45). Catalysed by carboxymethylenebutenolidase: ALSL_0686, ALSL_1603.
1,1-Dichloro-2-(dihydroxy-4'-chlorophenyl)-2-(4'-chlorophenyl)ethylene <=> 6-Oxo-2-hydroxy-7-(4'-chlorophenyl)-3,8,8-trichloroocta-2E,4E,7E-trienoate. 1,1-Dichloro-2-(dihydroxy-4'-chlorophenyl)-2-(4'-chlorophenyl)ethylene + Oxygen <=> 6-Oxo-2-hydroxy-7-(4'-chlorophenyl)-3,8,8-trichloroocta-2E,4E,7E-trienoate (R05256, EC 1.13.11.-). Catalysed by biphenyl-2,3-diol 1,2-dioxygenase: ALSL_1078.
3-Sulfocatechol <=> 2-Hydroxymuconate. 3-Sulfocatechol + Oxygen + H2O <=> 2-Hydroxymuconate + Sulfite (R07795, EC 1.13.11.2). Catalysed by catechol 2,3-dioxygenase: ALSL_0894.
Ethanol <=> Acetaldehyde. Ethanol + 2 Ferricytochrome c <=> 2 Ferrocytochrome c + Acetaldehyde + 2 H+ (R05198, EC 1.1.2.8). Catalysed by alcohol dehydrogenase (cytochrome c): ALSL_0372.
2-Chloroethanol <=> Chloroacetaldehyde. 2-Chloroethanol + 2 Ferricytochrome c <=> Chloroacetaldehyde + 2 Ferrocytochrome c + 2 H+ (R05285, EC 1.1.2.8). Catalysed by alcohol dehydrogenase (cytochrome c): ALSL_0372.
Chloroacetic acid <=> Glycolate. Chloroacetic acid + H2O <=> Glycolate + Hydrochloric acid (R05287, EC 3.8.1.2). Catalysed by 2-haloacid dehalogenase: ALSL_1036.
trans-3-Chloro-2-propene-1-ol <=> trans-3-Chloroallyl aldehyde. trans-3-Chloro-2-propene-1-ol + NAD+ <=> trans-3-Chloroallyl aldehyde + NADH + H+ (R05233, EC 1.1.1.1). Catalysed by S-(hydroxymethyl)glutathione dehydrogenase / alcohol dehydrogenase: ALSL_1047; alcohol dehydrogenase, propanol-preferring: ALSL_1348.
cis-3-Chloro-2-propene-1-ol <=> cis-3-Chloroallyl aldehyde. cis-3-Chloro-2-propene-1-ol + NAD+ <=> cis-3-Chloroallyl aldehyde + NADH + H+ (R05234, EC 1.1.1.1). Catalysed by S-(hydroxymethyl)glutathione dehydrogenase / alcohol dehydrogenase: ALSL_1047; alcohol dehydrogenase, propanol-preferring: ALSL_1348.
3-Vinylcatechol <=> 2-Hydroxy-6-oxoocta-2,4,7-trienoate. 3-Vinylcatechol + Oxygen <=> 2-Hydroxy-6-oxoocta-2,4,7-trienoate (R05404, EC 1.13.11.2). Catalysed by catechol 2,3-dioxygenase: ALSL_0894.
2-Hydroxy-6-oxoocta-2,4,7-trienoate <=> 2-Hydroxy-2,4-pentadienoate + Acrylic acid. 2-Hydroxy-6-oxoocta-2,4,7-trienoate + H2O <=> 2-Hydroxy-2,4-pentadienoate + Acrylic acid (R05362, EC 3.7.1.9). Catalysed by 2-hydroxymuconate-semialdehyde hydrolase: ALSL_0879.
Benzoylacetyl-CoA <=> Benzoyl-CoA. Benzoylacetyl-CoA + CoA <=> Benzoyl-CoA + Acetyl-CoA (R05506, EC 2.3.1.16). Catalysed by acetyl-CoA acyltransferase: ALSL_1533.
3-(3-Hydroxyphenyl)propanoic acid <=> 3-(2,3-Dihydroxyphenyl)propanoate. 3-(3-Hydroxyphenyl)propanoic acid + Oxygen + NADH + H+ <=> 3-(2,3-Dihydroxyphenyl)propanoate + H2O + NAD+ (R06786, EC 1.14.13.127). Catalysed by 3-(3-hydroxy-phenyl)propionate hydroxylase: ALSL_1097.
4-Chlorocatechol <=> 5-Chloro-2-hydroxymuconic semialdehyde. 4-Chlorocatechol + Oxygen <=> 5-Chloro-2-hydroxymuconic semialdehyde (R05406, EC 1.13.11.2). Catalysed by catechol 2,3-dioxygenase: ALSL_0894.
cis-2-Chloro-4-carboxymethylenebut-2-en-1,4-olide <=> 2-Chloromaleylacetate. cis-2-Chloro-4-carboxymethylenebut-2-en-1,4-olide + H2O <=> 2-Chloromaleylacetate (R05511, EC 3.1.1.45). Catalysed by carboxymethylenebutenolidase: ALSL_0686, ALSL_1603.
trans-4-Carboxymethylenebut-2-en-4-olide <=> 2-Maleylacetate. trans-4-Carboxymethylenebut-2-en-4-olide + H2O <=> 2-Maleylacetate (R06838, EC 3.1.1.45). Catalysed by carboxymethylenebutenolidase: ALSL_0686, ALSL_1603.
3-Chlorocatechol <=> 3-Chloro-2-hydroxymuconic semialdehyde. 3-Chlorocatechol + Oxygen <=> 3-Chloro-2-hydroxymuconic semialdehyde (R07827, EC 1.13.11.39). Catalysed by biphenyl-2,3-diol 1,2-dioxygenase: ALSL_1078.
2,5-Dichloro-carboxymethylenebut-2-en-4-olide <=> 2,5-Dichloro-4-oxohex-2-enedioate. 2,5-Dichloro-carboxymethylenebut-2-en-4-olide + H2O <=> 2,5-Dichloro-4-oxohex-2-enedioate (R06835, EC 3.1.1.45). Catalysed by carboxymethylenebutenolidase: ALSL_0686, ALSL_1603.
1-Hydroxymethylnaphthalene <=> 1-Naphthaldehyde. 1-Hydroxymethylnaphthalene + NAD+ <=> 1-Naphthaldehyde + NADH + H+ (R06917, EC 1.1.1.1). Catalysed by S-(hydroxymethyl)glutathione dehydrogenase / alcohol dehydrogenase: ALSL_1047; alcohol dehydrogenase, propanol-preferring: ALSL_1348.
(2-Naphthyl)methanol <=> 2-Naphthaldehyde. (2-Naphthyl)methanol + NAD+ <=> 2-Naphthaldehyde + NADH + H+ (R06927, EC 1.1.1.1). Catalysed by S-(hydroxymethyl)glutathione dehydrogenase / alcohol dehydrogenase: ALSL_1047; alcohol dehydrogenase, propanol-preferring: ALSL_1348.
2-Phenylacetamide <=> Phenylacetic acid. 2-Phenylacetamide + H2O <=> Phenylacetic acid + Ammonia (R02540, EC 3.5.1.4). Catalysed by amidase: ALSL_2006.
Benzamide <=> Benzoate. Benzamide + H2O <=> Benzoate + Ammonia (R05590, EC 3.5.1.4). Catalysed by amidase: ALSL_2006.
Trinitrotoluene <=> 4-Hydroxylamino-2,6-dinitrotoluene. Trinitrotoluene + 2 NADPH + 2 H+ <=> 4-Hydroxylamino-2,6-dinitrotoluene + 2 NADP+ + H2O (R08014, EC 1.-.-.-). Catalysed by N-ethylmaleimide reductase: ALSL_2497.
Trinitrotoluene <=> 4-Hydroxylamino-2,6-dinitrotoluene. Trinitrotoluene + 2 NADH + 2 H+ <=> 4-Hydroxylamino-2,6-dinitrotoluene + 2 NAD+ + H2O (R08017, EC 1.-.-.-). Catalysed by N-ethylmaleimide reductase: ALSL_2497.
Trinitrotoluene <=> 2-Hydroxylamino-4,6-dinitrotoluene. Trinitrotoluene + 2 NADH + 2 H+ <=> 2-Hydroxylamino-4,6-dinitrotoluene + 2 NAD+ + H2O (R08042, EC 1.-.-.-). Catalysed by N-ethylmaleimide reductase: ALSL_2497.
Links (R)-(+)-Citronellal and Citronellate. (R)-(+)-Citronellal + NAD+ + H2O <=> Citronellate + NADH + H+ (R08087, EC 1.2.1.-). Catalysed by citronellol/citronellal dehydrogenase: ALSL_2100.
Links (S)-(-)-Citronellal and Citronellate. (S)-(-)-Citronellal + NAD+ + H2O <=> Citronellate + NADH + H+ (R08096, EC 1.2.1.-). Catalysed by citronellol/citronellal dehydrogenase: ALSL_2100.
2-Fluorobenzoate <=> 2-Fluorocyclohexadiene-cis,cis-1,2-diol-1-carboxylate. 2-Fluorobenzoate + NADH + H+ + Oxygen <=> 2-Fluorocyclohexadiene-cis,cis-1,2-diol-1-carboxylate + NAD+ (R08100, EC 1.14.12.10). Catalysed by benzoate/toluate 1,2-dioxygenase subunit alpha: ALSL_1094, ALSL_1850; benzoate/toluate 1,2-dioxygenase subunit beta: ALSL_1849.
2-Fluorobenzoate <=> 6-Fluorocyclohexadiene-cis,cis-1,2-diol-1-carboxylate. 2-Fluorobenzoate + NADH + H+ + Oxygen <=> 6-Fluorocyclohexadiene-cis,cis-1,2-diol-1-carboxylate + NAD+ (R08101, EC 1.14.12.10). Catalysed by benzoate/toluate 1,2-dioxygenase subunit alpha: ALSL_1094, ALSL_1850; benzoate/toluate 1,2-dioxygenase subunit beta: ALSL_1849.
5-Fluoromuconolactone <=> 2-Maleylacetate. 5-Fluoromuconolactone + H2O <=> 2-Maleylacetate + Hydrofluoric acid (R08120, EC 3.1.1.45). Catalysed by carboxymethylenebutenolidase: ALSL_0686, ALSL_1603.
4-Fluoromuconolactone <=> 2-Maleylacetate. 4-Fluoromuconolactone + H2O <=> 2-Maleylacetate + Hydrofluoric acid (R08121, EC 3.1.1.45). Catalysed by carboxymethylenebutenolidase: ALSL_0686, ALSL_1603.
3-Fluorobenzoate <=> 3-Fluorocyclohexadiene-cis,cis-1,2-diol-1-carboxylate. 3-Fluorobenzoate + NADH + Oxygen + H+ <=> 3-Fluorocyclohexadiene-cis,cis-1,2-diol-1-carboxylate + NAD+ (R08108, EC 1.14.12.10). Catalysed by benzoate/toluate 1,2-dioxygenase subunit alpha: ALSL_1094, ALSL_1850; benzoate/toluate 1,2-dioxygenase subunit beta: ALSL_1849.
3-Fluorobenzoate <=> 5-Fluorocyclohexadiene-cis,cis-1,2-diol-1-carboxylate. 3-Fluorobenzoate + NADH + H+ + Oxygen <=> 5-Fluorocyclohexadiene-cis,cis-1,2-diol-1-carboxylate + NAD+ (R08109, EC 1.14.12.10). Catalysed by benzoate/toluate 1,2-dioxygenase subunit alpha: ALSL_1094, ALSL_1850; benzoate/toluate 1,2-dioxygenase subunit beta: ALSL_1849.
4-Fluorobenzoate <=> 4-Fluorocyclohexadiene-cis,cis-1,2-diol-1-carboxylate. 4-Fluorobenzoate + NADH + H+ + Oxygen <=> 4-Fluorocyclohexadiene-cis,cis-1,2-diol-1-carboxylate + NAD+ (R08110, EC 1.14.12.10). Catalysed by benzoate/toluate 1,2-dioxygenase subunit alpha: ALSL_1094, ALSL_1850; benzoate/toluate 1,2-dioxygenase subunit beta: ALSL_1849.
2,3,5-Trichlorodienelactone <=> 2,3,5-Trichloromaleylacetate. 2,3,5-Trichlorodienelactone + H2O <=> 2,3,5-Trichloromaleylacetate (R09136, EC 3.1.1.45). Catalysed by carboxymethylenebutenolidase: ALSL_0686, ALSL_1603.
3-Chloro-2-methyldienelactone <=> 3-Chloro-2-methylmaleylacetate. 3-Chloro-2-methyldienelactone + H2O <=> 3-Chloro-2-methylmaleylacetate (R09220, EC 3.1.1.45). Catalysed by carboxymethylenebutenolidase: ALSL_0686, ALSL_1603.
2-Chloro-5-methyl-cis-dienelactone <=> 2-Chloro-5-methylmaleylacetate. 2-Chloro-5-methyl-cis-dienelactone + H2O <=> 2-Chloro-5-methylmaleylacetate (R09222, EC 3.1.1.45). Catalysed by carboxymethylenebutenolidase: ALSL_0686, ALSL_1603.
Links beta-Citronellol and (R)-(+)-Citronellal. beta-Citronellol + NAD+ <=> (R)-(+)-Citronellal + NADH + H+ (R10125, EC 1.1.1.-). Catalysed by citronellol/citronellal dehydrogenase: ALSL_2100.
Links (-)-Citronellol and (S)-(-)-Citronellal. (-)-Citronellol + NAD+ <=> (S)-(-)-Citronellal + NADH + H+ (R10126, EC 1.1.1.-). Catalysed by citronellol/citronellal dehydrogenase: ALSL_2100.
2,5-Furandicarboxylate <=> 2-Furoate. 2,5-Furandicarboxylate <=> 2-Furoate + CO2 (R10213). Catalysed by 2,5-furandicarboxylate decarboxylase 2: ALSL_0886.
2,4-Dimethylphenol <=> 4-Hydroxy-3-methylbenzaldehyde. 2,4-Dimethylphenol + 4 Oxidized azurin + H2O <=> 4-Hydroxy-3-methylbenzaldehyde + 4 Reduced azurin + 4 H+ (R11194, EC 1.17.9.1). Catalysed by 4-cresol dehydrogenase (hydroxylating) flavoprotein subunit: ALSL_0887, ALSL_0892.
3,24-Dioxocholest-4-en-26-oyl-CoA <=> 3-Oxochol-4-en-24-oyl-CoA. 3,24-Dioxocholest-4-en-26-oyl-CoA + CoA <=> 3-Oxochol-4-en-24-oyl-CoA + Propanoyl-CoA (R13467, EC 2.3.1.16). Catalysed by acetyl-CoA acyltransferase: ALSL_1533.
3,22-Dioxochol-4-en-24-oyl-CoA <=> 3-Oxopregnene-20-carboxyl-CoA. 3,22-Dioxochol-4-en-24-oyl-CoA + CoA <=> 3-Oxopregnene-20-carboxyl-CoA + Acetyl-CoA (R13471, EC 2.3.1.16). Catalysed by acetyl-CoA acyltransferase: ALSL_1533.
3-[(3aS,4S,5R,7aS)-5-Hydroxy-7a-methyl-1-oxooctahydro-1H-inden-4-yl]-3-oxopropanoyl-CoA <=> (3aS,4S,5R,7aS)-5-Hydroxy-7a-methyl-1-oxooctahydro-1H-indene-4-carboxyl-CoA + Acetyl-CoA. 3-[(3aS,4S,5R,7aS)-5-Hydroxy-7a-methyl-1-oxooctahydro-1H-inden-4-yl]-3-oxopropanoyl-CoA + CoA <=> (3aS,4S,5R,7aS)-5-Hydroxy-7a-methyl-1-oxooctahydro-1H-indene-4-carboxyl-CoA + Acetyl-CoA (R13479, EC 2.3.1.16). Catalysed by acetyl-CoA acyltransferase: ALSL_1533.
9-Carboxy-6-methyl-3,7-dioxononanoyl-CoA <=> 7-Carboxy-4-methyl-5-oxoheptanoyl-CoA. 9-Carboxy-6-methyl-3,7-dioxononanoyl-CoA + CoA <=> 7-Carboxy-4-methyl-5-oxoheptanoyl-CoA + Acetyl-CoA (R13483, EC 2.3.1.16). Catalysed by acetyl-CoA acyltransferase: ALSL_1533.

[Modules complete in this genome]
Pentose phosphate pathway (Pentose phosphate cycle) (M00004)
Pentose phosphate pathway, oxidative phase, glucose-6P => ribulose-5P (M00006)
Pentose phosphate pathway, non-oxidative phase, fructose-6P => ribose-5P (M00007)
Entner-Doudoroff pathway, glucose-6P => glyceraldehyde-3P + pyruvate (M00008)
Assimilatory sulfate reduction, sulfate => H2S (M00176)
Benzene degradation, benzene => catechol (M00548)
Catechol meta-cleavage, catechol => acetyl-CoA / 4-methylcatechol => propanoyl-CoA (M00569)
Phosphate acetyltransferase-acetate kinase pathway, acetyl-CoA => acetate (M00579)
CAM (Crassulacean acid metabolism), dark (M00168)
Methylcitrate cycle (M00982)
